Vitamins and Cofactor Biosynthesis in an organism or community that the file does not name
Subsystem of SRR9222405.asm1 (Gibbons-Lab/2021_microbiome_course_data), a genome-scale metabolic model of an organism or community that the file does not name. It holds 6 reactions and 4 genes.
The model file names no subsystems; reactions are grouped by the subsystem or pathway that their identifiers have in BiGG, VMH, KEGG or MetaCyc, so a group may be only a fragment of its pathway.

1. Adenosylcobinamide-phosphate synthase (ADCPS1), EC 6.3.1.10
   Adenosyl-cobyric acid + 1-Aminopropan-2-ol + ATP → Adenosyl cobinamide + ADP + H+ + Phosphate  (cytosol)
   Genes: k141_138_6 or k141_398_101

2. Adenosylcobinamide-phosphate synthase (ADCPS2), EC 6.3.1.10
   Adenosyl-cobyric acid + D-1-Aminopropan-2-ol O-phosphate + ATP → Adenosyl cobinamide phosphate + ADP + H+ + Phosphate  (cytosol)
   Genes: k141_138_6 or k141_398_101

3. Hydroxymethylpyrimidine kinase (CTP) (HMPK2)
   4-Amino-5-hydroxymethyl-2-methylpyrimidine + CTP → 4-Amino-2-methyl-5-phosphomethylpyrimidine + CDP + H+  (cytosol)
   Genes: k141_620_6

4. Hydroxymethylpyrimidine kinase (UTP) (HMPK3)
   4-Amino-5-hydroxymethyl-2-methylpyrimidine + UTP → 4-Amino-2-methyl-5-phosphomethylpyrimidine + H+ + UDP  (cytosol)
   Genes: k141_620_6

5. Hydroxymethylpyrimidine kinase (GTP) (HMPK4)
   4-Amino-5-hydroxymethyl-2-methylpyrimidine + GTP → 4-Amino-2-methyl-5-phosphomethylpyrimidine + GDP + H+  (cytosol)
   Genes: k141_620_6

6. Phosphopantothenate-cysteine ligase (PPNCL), EC 6.3.2.5
   D-4'-Phosphopantothenate + CTP + L-Cysteine → N-((R)-4-Phosphopantothenoyl)-L-cysteine + CDP + H+ + Phosphate  (cytosol)
   Genes: k141_163_36

Genes: k141_138_6, k141_398_101, k141_620_6, k141_163_36